Nitrogen metabolism - Clostridioides difficile R20291
KEGG pathway cdl00910
Organism: Clostridioides difficile R20291 (Prokaryotes > Bacteria > Clostridia > Clostridioides)
The steps and any description are KEGG's general ones. This genome's genes are matched to them by orthology.
Class: Metabolism > Energy metabolism

[Reactions]
- Nitrite => Ammonia. Ammonia + 2 H2O + 6 Oxidized ferredoxin <=> Nitrite + 6 Reduced ferredoxin + 6 H+ (R00790, EC 1.7.7.1). Catalysed by ferredoxin-nitrite reductase: CDR20291_2323.
- Ammonia => L-Glutamine. ATP + L-Glutamate + Ammonia <=> ADP + Orthophosphate + L-Glutamine (R00253, EC 6.3.1.2). Catalysed by glutamine synthetase: glnA (CDR20291_1185).
- L-Glutamate <=> Ammonia. L-Glutamate + NAD+ + H2O <=> 2-Oxoglutarate + Ammonia + NADH + H+ (R00243, EC 1.4.1.2). Catalysed by glutamate dehydrogenase: gluD (CDR20291_0180).
- L-Glutamate <=> Ammonia. L-Glutamate + NADP+ + H2O <=> 2-Oxoglutarate + Ammonia + NADPH + H+ (R00248, EC 1.4.1.13). Catalysed by glutamate synthase (NADPH) small chain: aspB (CDR20291_1386).
- L-Glutamine => L-Glutamate. 2 L-Glutamate + NADP+ <=> L-Glutamine + 2-Oxoglutarate + NADPH + H+ (R00114, EC 1.4.1.13). Catalysed by glutamate synthase (NADPH) small chain: aspB.
- CO2 => HCO3-. HCO3- + H+ <=> CO2 + H2O (R10092, EC 4.2.1.1). Catalysed by carbonic anhydrase: CDR20291_2120; carbonic anhydrase: CDR20291_2637.
- Hydroxylamine => Ammonia. Ammonia + NAD+ + H2O <=> Hydroxylamine + NADH + H+ (R00143, EC 1.7.99.1). Catalysed by hydroxylamine reductase: hcp (CDR20291_2074).
- 2-Nitropropane => Nitrite. Ethylnitronate + Oxygen + Reduced FMN <=> Acetaldehyde + Nitrite + FMN + H2O (R00025, EC 1.13.12.16). Catalysed by nitronate monooxygenase: CDR20291_2027.
- Nitrile => Ammonia. Nitrile + 2 H2O <=> Carboxylate + Ammonia (R00540, EC 3.5.5.1). Catalysed by nitrilase: CDR20291_2733.
